Pathway: Metabolic pathways - Parabacteroides merdae (part 1 of 6)
KEGG pathway pmer01100
Organism: Parabacteroides merdae (Prokaryotes > Bacteria > Bacteroidota > Parabacteroides)
Derived from the reference map by orthology, which does not show that the pathway is active here.
Class: Pathway map

Fatty acid biosynthesis, elongation (module M00083, complete in this genome):
Step 1: Acetyl-[acyl-carrier protein] + Malonyl-[acyl-carrier protein] <=> Acetoacetyl-[acp]. Acetyl-[acyl-carrier protein] + Malonyl-[acyl-carrier protein] <=> Acetoacetyl-[acp] + CO2 + Acyl-carrier protein (R04355, EC 2.3.1.179). Catalysed by 3-oxoacyl-[acyl-carrier-protein] synthase II: fabF (INE87_02483).
Step 2: Acetoacetyl-[acp] <=> (3R)-3-Hydroxybutanoyl-[acyl-carrier protein]. (3R)-3-Hydroxybutanoyl-[acyl-carrier protein] + NADP+ <=> Acetoacetyl-[acp] + NADPH + H+ (R04533, EC 1.1.1.100). Catalysed by 3-oxoacyl-[acyl-carrier protein] reductase: fabG_1 (INE87_01634), fabG_2 (INE87_03910).
Step 3: (3R)-3-Hydroxybutanoyl-[acyl-carrier protein] <=> But-2-enoyl-[acyl-carrier protein]. (3R)-3-Hydroxybutanoyl-[acyl-carrier protein] <=> But-2-enoyl-[acyl-carrier protein] + H2O (R04428, EC 4.2.1.59). Catalysed by UDP-3-O-[3-hydroxymyristoyl] N-acetylglucosamine deacetylase / 3-hydroxyacyl-[acyl-carrier-protein] dehydratase: INE87_03716.
Step 4: But-2-enoyl-[acyl-carrier protein] <=> Butyryl-[acp]. Butyryl-[acp] + NAD+ <=> But-2-enoyl-[acyl-carrier protein] + NADH + H+ (R04429, EC 1.3.1.9). Catalysed by enoyl-[acyl-carrier protein] reductase I: fabI (INE87_02884); enoyl-[acyl-carrier protein] reductase II: INE87_01188. Alternatively: Butyryl-[acp] + NADP+ <=> But-2-enoyl-[acyl-carrier protein] + NADPH + H+ (R04430, EC 1.3.1.10). Catalysed by enoyl-[acyl-carrier protein] reductase I: fabI.
Step 5: Butyryl-[acp] + Malonyl-[acyl-carrier protein] <=> 3-Oxohexanoyl-[acp]. Butyryl-[acp] + Malonyl-[acyl-carrier protein] <=> 3-Oxohexanoyl-[acp] + CO2 + Acyl-carrier protein (R04952, EC 2.3.1.179). Catalysed by 3-oxoacyl-[acyl-carrier-protein] synthase II: fabF.
Step 6: 3-Oxohexanoyl-[acp] <=> (3R)-3-Hydroxyhexanoyl-[acyl-carrier protein]. (3R)-3-Hydroxyhexanoyl-[acyl-carrier protein] + NADP+ <=> 3-Oxohexanoyl-[acp] + NADPH + H+ (R04953, EC 1.1.1.100). Catalysed by 3-oxoacyl-[acyl-carrier protein] reductase: fabG_1, fabG_2.
Step 7: (3R)-3-Hydroxyhexanoyl-[acyl-carrier protein] <=> trans-Hex-2-enoyl-[acp]. (3R)-3-Hydroxyhexanoyl-[acyl-carrier protein] <=> trans-Hex-2-enoyl-[acp] + H2O (R04954, EC 4.2.1.59). Catalysed by UDP-3-O-[3-hydroxymyristoyl] N-acetylglucosamine deacetylase / 3-hydroxyacyl-[acyl-carrier-protein] dehydratase: INE87_03716.
Step 8: trans-Hex-2-enoyl-[acp] <=> Hexanoyl-[acp]. Hexanoyl-[acp] + NAD+ <=> trans-Hex-2-enoyl-[acp] + NADH + H+ (R04955, EC 1.3.1.9). Catalysed by enoyl-[acyl-carrier protein] reductase I: fabI; enoyl-[acyl-carrier protein] reductase II: INE87_01188. Alternatively: Hexanoyl-[acp] + NADP+ <=> trans-Hex-2-enoyl-[acp] + NADPH + H+ (R04956, EC 1.3.1.10). Catalysed by enoyl-[acyl-carrier protein] reductase I: fabI.
Step 9: Hexanoyl-[acp] + Malonyl-[acyl-carrier protein] <=> 3-Oxooctanoyl-[acp]. Hexanoyl-[acp] + Malonyl-[acyl-carrier protein] <=> 3-Oxooctanoyl-[acp] + CO2 + Acyl-carrier protein (R04957, EC 2.3.1.179). Catalysed by 3-oxoacyl-[acyl-carrier-protein] synthase II: fabF.
Step 10: 3-Oxooctanoyl-[acp] <=> (3R)-3-Hydroxyoctanoyl-[acyl-carrier protein]. (3R)-3-Hydroxyoctanoyl-[acyl-carrier protein] + NADP+ <=> 3-Oxooctanoyl-[acp] + NADPH + H+ (R04536, EC 1.1.1.100). Catalysed by 3-oxoacyl-[acyl-carrier protein] reductase: fabG_1, fabG_2.
Step 11: (3R)-3-Hydroxyoctanoyl-[acyl-carrier protein] <=> trans-Oct-2-enoyl-[acp]. (3R)-3-Hydroxyoctanoyl-[acyl-carrier protein] <=> trans-Oct-2-enoyl-[acp] + H2O (R04537, EC 4.2.1.59). Catalysed by UDP-3-O-[3-hydroxymyristoyl] N-acetylglucosamine deacetylase / 3-hydroxyacyl-[acyl-carrier-protein] dehydratase: INE87_03716.
Step 12: trans-Oct-2-enoyl-[acp] <=> Octanoyl-[acp]. Octanoyl-[acp] + NAD+ <=> trans-Oct-2-enoyl-[acp] + NADH + H+ (R04958, EC 1.3.1.9). Catalysed by enoyl-[acyl-carrier protein] reductase I: fabI; enoyl-[acyl-carrier protein] reductase II: INE87_01188. Alternatively: Octanoyl-[acp] + NADP+ <=> trans-Oct-2-enoyl-[acp] + NADPH + H+ (R04959, EC 1.3.1.10). Catalysed by enoyl-[acyl-carrier protein] reductase I: fabI.
Step 13: Octanoyl-[acp] + Malonyl-[acyl-carrier protein] <=> 3-Oxodecanoyl-[acp]. Octanoyl-[acp] + Malonyl-[acyl-carrier protein] <=> 3-Oxodecanoyl-[acp] + CO2 + Acyl-carrier protein (R04960, EC 2.3.1.179). Catalysed by 3-oxoacyl-[acyl-carrier-protein] synthase II: fabF.
Step 14: 3-Oxodecanoyl-[acp] <=> (3R)-3-Hydroxydecanoyl-[acyl-carrier protein]. (3R)-3-Hydroxydecanoyl-[acyl-carrier protein] + NADP+ <=> 3-Oxodecanoyl-[acp] + NADPH (R04534, EC 1.1.1.100). Catalysed by 3-oxoacyl-[acyl-carrier protein] reductase: fabG_1, fabG_2.
Step 15: (3R)-3-Hydroxydecanoyl-[acyl-carrier protein] <=> trans-Dec-2-enoyl-[acp]. (3R)-3-Hydroxydecanoyl-[acyl-carrier protein] <=> trans-Dec-2-enoyl-[acp] + H2O (R04535, EC 4.2.1.59). Catalysed by UDP-3-O-[3-hydroxymyristoyl] N-acetylglucosamine deacetylase / 3-hydroxyacyl-[acyl-carrier-protein] dehydratase: INE87_03716.
Step 16: trans-Dec-2-enoyl-[acp] <=> Decanoyl-[acp]. Decanoyl-[acp] + NAD+ <=> trans-Dec-2-enoyl-[acp] + NADH + H+ (R04961, EC 1.3.1.9). Catalysed by enoyl-[acyl-carrier protein] reductase I: fabI; enoyl-[acyl-carrier protein] reductase II: INE87_01188. Alternatively: Decanoyl-[acp] + NADP+ <=> trans-Dec-2-enoyl-[acp] + NADPH + H+ (R04962, EC 1.3.1.10). Catalysed by enoyl-[acyl-carrier protein] reductase I: fabI.
Step 17: Decanoyl-[acp] + Malonyl-[acyl-carrier protein] <=> 3-Oxododecanoyl-[acp]. Decanoyl-[acp] + Malonyl-[acyl-carrier protein] <=> 3-Oxododecanoyl-[acp] + CO2 + Acyl-carrier protein (R04963, EC 2.3.1.179). Catalysed by 3-oxoacyl-[acyl-carrier-protein] synthase II: fabF.
Step 18: 3-Oxododecanoyl-[acp] <=> (3R)-3-Hydroxydodecanoyl-[acyl-carrier protein]. (3R)-3-Hydroxydodecanoyl-[acyl-carrier protein] + NADP+ <=> 3-Oxododecanoyl-[acp] + NADPH + H+ (R04964, EC 1.1.1.100). Catalysed by 3-oxoacyl-[acyl-carrier protein] reductase: fabG_1, fabG_2.
Step 19: (3R)-3-Hydroxydodecanoyl-[acyl-carrier protein] <=> trans-Dodec-2-enoyl-[acp]. (3R)-3-Hydroxydodecanoyl-[acyl-carrier protein] <=> trans-Dodec-2-enoyl-[acp] + H2O (R04965, EC 4.2.1.59). Catalysed by UDP-3-O-[3-hydroxymyristoyl] N-acetylglucosamine deacetylase / 3-hydroxyacyl-[acyl-carrier-protein] dehydratase: INE87_03716.
Step 20: trans-Dodec-2-enoyl-[acp] <=> Dodecanoyl-[acyl-carrier protein]. Dodecanoyl-[acyl-carrier protein] + NAD+ <=> trans-Dodec-2-enoyl-[acp] + NADH + H+ (R04724, EC 1.3.1.9). Catalysed by enoyl-[acyl-carrier protein] reductase I: fabI; enoyl-[acyl-carrier protein] reductase II: INE87_01188. Alternatively: Dodecanoyl-[acyl-carrier protein] + NADP+ <=> trans-Dodec-2-enoyl-[acp] + NADPH + H+ (R04725, EC 1.3.1.10). Catalysed by enoyl-[acyl-carrier protein] reductase I: fabI.
Step 21: Dodecanoyl-[acyl-carrier protein] + Malonyl-[acyl-carrier protein] <=> 3-Oxotetradecanoyl-[acp]. Dodecanoyl-[acyl-carrier protein] + Malonyl-[acyl-carrier protein] <=> 3-Oxotetradecanoyl-[acp] + CO2 + Acyl-carrier protein (R04726, EC 2.3.1.179). Catalysed by 3-oxoacyl-[acyl-carrier-protein] synthase II: fabF.
Step 22: 3-Oxotetradecanoyl-[acp] <=> (3R)-3-Hydroxytetradecanoyl-[acyl-carrier protein]. (3R)-3-Hydroxytetradecanoyl-[acyl-carrier protein] + NADP+ <=> 3-Oxotetradecanoyl-[acp] + NADPH + H+ (R04566, EC 1.1.1.100). Catalysed by 3-oxoacyl-[acyl-carrier protein] reductase: fabG_1, fabG_2.
Step 23: (3R)-3-Hydroxytetradecanoyl-[acyl-carrier protein] <=> trans-Tetradec-2-enoyl-[acp]. (3R)-3-Hydroxytetradecanoyl-[acyl-carrier protein] <=> trans-Tetradec-2-enoyl-[acp] + H2O (R04568, EC 4.2.1.59). Catalysed by UDP-3-O-[3-hydroxymyristoyl] N-acetylglucosamine deacetylase / 3-hydroxyacyl-[acyl-carrier-protein] dehydratase: INE87_03716.
Step 24: trans-Tetradec-2-enoyl-[acp] <=> Tetradecanoyl-[acp]. Tetradecanoyl-[acp] + NAD+ <=> trans-Tetradec-2-enoyl-[acp] + NADH + H+ (R04966, EC 1.3.1.9). Catalysed by enoyl-[acyl-carrier protein] reductase I: fabI; enoyl-[acyl-carrier protein] reductase II: INE87_01188. Alternatively: Tetradecanoyl-[acp] + NADP+ <=> trans-Tetradec-2-enoyl-[acp] + NADPH + H+ (R04967, EC 1.3.1.10). Catalysed by enoyl-[acyl-carrier protein] reductase I: fabI.
Step 25: Tetradecanoyl-[acp] + Malonyl-[acyl-carrier protein] <=> 3-Oxohexadecanoyl-[acp]. Tetradecanoyl-[acp] + Malonyl-[acyl-carrier protein] <=> 3-Oxohexadecanoyl-[acp] + CO2 + Acyl-carrier protein (R04968, EC 2.3.1.179). Catalysed by 3-oxoacyl-[acyl-carrier-protein] synthase II: fabF.
Step 26: 3-Oxohexadecanoyl-[acp] <=> (3R)-3-Hydroxypalmitoyl-[acyl-carrier protein]. (3R)-3-Hydroxypalmitoyl-[acyl-carrier protein] + NADP+ <=> 3-Oxohexadecanoyl-[acp] + NADPH + H+ (R04543, EC 1.1.1.100). Catalysed by 3-oxoacyl-[acyl-carrier protein] reductase: fabG_1, fabG_2.
Step 27: (3R)-3-Hydroxypalmitoyl-[acyl-carrier protein] <=> trans-Hexadec-2-enoyl-[acp]. (3R)-3-Hydroxypalmitoyl-[acyl-carrier protein] <=> trans-Hexadec-2-enoyl-[acp] + H2O (R04544, EC 4.2.1.59). Catalysed by UDP-3-O-[3-hydroxymyristoyl] N-acetylglucosamine deacetylase / 3-hydroxyacyl-[acyl-carrier-protein] dehydratase: INE87_03716.
Step 28: trans-Hexadec-2-enoyl-[acp] <=> Hexadecanoyl-[acp]. Hexadecanoyl-[acp] + NAD+ <=> trans-Hexadec-2-enoyl-[acp] + NADH + H+ (R04969, EC 1.3.1.9). Catalysed by enoyl-[acyl-carrier protein] reductase I: fabI; enoyl-[acyl-carrier protein] reductase II: INE87_01188. Alternatively: Hexadecanoyl-[acp] + NADP+ <=> trans-Hexadec-2-enoyl-[acp] + NADPH + H+ (R04970, EC 1.3.1.10). Catalysed by enoyl-[acyl-carrier protein] reductase I: fabI.

Tetrahydrofolate biosynthesis, GTP => THF (module M00126, complete in this genome):
Step 1: GTP <=> Formamidopyrimidine nucleoside triphosphate. GTP + H2O <=> Formamidopyrimidine nucleoside triphosphate (R00428, EC 3.5.4.16). Catalysed by GTP cyclohydrolase IA: folE (INE87_02294).
Step 2: Formamidopyrimidine nucleoside triphosphate <=> 2,5-Diaminopyrimidine nucleoside triphosphate. Formamidopyrimidine nucleoside triphosphate + H2O <=> 2,5-Diaminopyrimidine nucleoside triphosphate + Formate (R05046, EC 3.5.4.16). Catalysed by GTP cyclohydrolase IA: folE.
Step 3: 2,5-Diaminopyrimidine nucleoside triphosphate <=> 2,5-Diamino-6-(5'-triphosphoryl-3',4'-trihydroxy-2'-oxopentyl)-amino-4-oxopyrimidine (R05048, EC 3.5.4.16). Catalysed by GTP cyclohydrolase IA: folE.
Step 4: 2,5-Diamino-6-(5'-triphosphoryl-3',4'-trihydroxy-2'-oxopentyl)-amino-4-oxopyrimidine <=> 7,8-Dihydroneopterin 3'-triphosphate. 7,8-Dihydroneopterin 3'-triphosphate + H2O <=> 2,5-Diamino-6-(5'-triphosphoryl-3',4'-trihydroxy-2'-oxopentyl)-amino-4-oxopyrimidine (R04639, EC 3.5.4.16). Catalysed by GTP cyclohydrolase IA: folE.
Step 5: 7,8-Dihydroneopterin 3'-triphosphate <=> Dihydroneopterin phosphate. Reaction R04638. No gene is listed for this step.
Step 6: Dihydroneopterin phosphate <=> 7,8-Dihydroneopterin. Reaction R04621. No gene is listed for this step.
* Alternative to steps 5-6: 7,8-Dihydroneopterin 3'-triphosphate <=> 7,8-Dihydroneopterin. 7,8-Dihydroneopterin 3'-triphosphate + 3 H2O <=> 7,8-Dihydroneopterin + 3 Orthophosphate (R04620, EC 3.1.3.1). Catalysed by alkaline phosphatase: INE87_00383.
Step 7: 7,8-Dihydroneopterin <=> 6-(Hydroxymethyl)-7,8-dihydropterin. 7,8-Dihydroneopterin <=> Glycolaldehyde + 6-(Hydroxymethyl)-7,8-dihydropterin (R03504, EC 4.1.2.25). Catalysed by 7,8-dihydroneopterin aldolase/epimerase/oxygenase: folB (INE87_01893).
Step 8: 6-(Hydroxymethyl)-7,8-dihydropterin <=> 6-Hydroxymethyl-7,8-dihydropterin diphosphate. ATP + 6-(Hydroxymethyl)-7,8-dihydropterin <=> AMP + 6-Hydroxymethyl-7,8-dihydropterin diphosphate (R03503, EC 2.7.6.3). Catalysed by 2-amino-4-hydroxy-6-hydroxymethyldihydropteridine diphosphokinase: sulD_1 (INE87_00050), sulD_2 (INE87_03150).
Step 9: From the product of step 7: 6-(Hydroxymethyl)-7,8-dihydropterin <=> Dihydropteroate. 6-(Hydroxymethyl)-7,8-dihydropterin + 4-Aminobenzoate <=> Dihydropteroate + H2O (R03066, EC 2.5.1.15). Catalysed by dihydropteroate synthase: folP (INE87_02916).
Step 10: From the product of step 8: 6-Hydroxymethyl-7,8-dihydropterin diphosphate <=> Dihydropteroate. 6-Hydroxymethyl-7,8-dihydropterin diphosphate + 4-Aminobenzoate <=> Diphosphate + Dihydropteroate (R03067, EC 2.5.1.15). Catalysed by dihydropteroate synthase: folP.
Step 11: Dihydropteroate <=> Dihydrofolate. ATP + Dihydropteroate + L-Glutamate <=> ADP + Orthophosphate + Dihydrofolate (R02237, EC 6.3.2.12, 6.3.2.17). Catalysed by dihydrofolate synthase / folylpolyglutamate synthase: folC (INE87_00525).
Step 12: Dihydrofolate <=> Tetrahydrofolate. Tetrahydrofolate + NAD+ <=> Dihydrofolate + NADH + H+ (R00936, EC 1.5.1.3). Catalysed by dihydrofolate reductase: INE87_01967. Alternatively: Tetrahydrofolate + NADP+ <=> Dihydrofolate + NADPH + H+ (R00939, EC 1.5.1.3). Catalysed by dihydrofolate reductase: INE87_01967.

Pentose phosphate pathway (Pentose phosphate cycle) (module M00004, complete in this genome):
Step 1: beta-D-Glucose 6-phosphate <=> D-Glucono-1,5-lactone 6-phosphate. beta-D-Glucose 6-phosphate + NADP+ <=> D-Glucono-1,5-lactone 6-phosphate + NADPH + H+ (R02736, EC 1.1.1.363, 1.1.1.49). Catalysed by glucose-6-phosphate 1-dehydrogenase: zwf (INE87_01198). Alternatively: beta-D-Glucose 6-phosphate + NAD+ <=> D-Glucono-1,5-lactone 6-phosphate + NADH + H+ (R10907, EC 1.1.1.363). Catalysed by glucose-6-phosphate 1-dehydrogenase: zwf.
Step 2: D-Glucono-1,5-lactone 6-phosphate <=> 6-Phospho-D-gluconate. D-Glucono-1,5-lactone 6-phosphate + H2O <=> 6-Phospho-D-gluconate (R02035, EC 3.1.1.31). Catalysed by 6-phosphogluconolactonase: INE87_01197; 6-phosphogluconolactonase: pgl_1 (INE87_00737), pgl_2 (INE87_01811).
Step 3: 6-Phospho-D-gluconate <=> D-Ribulose 5-phosphate. 6-Phospho-D-gluconate + NADP+ <=> D-Ribulose 5-phosphate + CO2 + NADPH + H+ (R01528, EC 1.1.1.44). Catalysed by 6-phosphogluconate dehydrogenase: gnd (INE87_01199). Alternatively: 6-Phospho-D-gluconate + NAD+ <=> D-Ribulose 5-phosphate + CO2 + NADH + H+ (R10221, EC 1.1.1.343). Catalysed by 6-phosphogluconate dehydrogenase: gnd.
Step 4: D-Ribulose 5-phosphate <=> D-Xylulose 5-phosphate (R01529, EC 5.1.3.1). Catalysed by ribulose-phosphate 3-epimerase: rpe (INE87_00212).
Step 5: From the product of step 3: D-Ribulose 5-phosphate <=> D-Ribose 5-phosphate. D-Ribose 5-phosphate <=> D-Ribulose 5-phosphate (R01056, EC 5.3.1.6). Catalysed by ribose 5-phosphate isomerase B: rpiB (INE87_01217).
Step 6: D-Ribose 5-phosphate + D-Xylulose 5-phosphate <=> Sedoheptulose 7-phosphate + D-Glyceraldehyde 3-phosphate. Sedoheptulose 7-phosphate + D-Glyceraldehyde 3-phosphate <=> D-Ribose 5-phosphate + D-Xylulose 5-phosphate (R01641, EC 2.2.1.1). Catalysed by transketolase: tkt (INE87_01216).
Step 7: Sedoheptulose 7-phosphate + D-Glyceraldehyde 3-phosphate <=> D-Erythrose 4-phosphate + D-Fructose 6-phosphate (R08575, EC 2.2.1.2). Catalysed by transaldolase: tal (INE87_02201).
Step 8: D-Erythrose 4-phosphate + D-Xylulose 5-phosphate <=> D-Fructose 6-phosphate + D-Glyceraldehyde 3-phosphate. D-Fructose 6-phosphate + D-Glyceraldehyde 3-phosphate <=> D-Erythrose 4-phosphate + D-Xylulose 5-phosphate (R01067, EC 2.2.1.1). Catalysed by transketolase: tkt.
Step 9: D-Fructose 6-phosphate <=> alpha-D-Glucose 6-phosphate. alpha-D-Glucose 6-phosphate <=> D-Fructose 6-phosphate (R13199, EC 5.3.1.9). Catalysed by glucose-6-phosphate isomerase: pgi (INE87_01423).
Step 10: alpha-D-Glucose 6-phosphate <=> beta-D-Glucose 6-phosphate (R02739, EC 5.3.1.9). Catalysed by glucose-6-phosphate isomerase: pgi.

Valine/isoleucine biosynthesis, pyruvate => valine / 2-oxobutanoate => isoleucine (module M00019, complete in this genome):
Step 1: Pyruvate <=> (S)-2-Acetolactate. (S)-2-Acetolactate + CO2 <=> 2 Pyruvate (R00226, EC 2.2.1.6). Catalysed by acetolactate synthase I/II/III large subunit: ilvB (INE87_03232); acetolactate synthase I/III small subunit: ilvH (INE87_03233).
Step 2: (S)-2-Acetolactate <=> 3-Hydroxy-3-methyl-2-oxobutanoic acid (R05071, EC 1.1.1.86). Catalysed by ketol-acid reductoisomerase: INE87_03235.
Step 3: 3-Hydroxy-3-methyl-2-oxobutanoic acid => (R)-2,3-Dihydroxy-3-methylbutanoate. (R)-2,3-Dihydroxy-3-methylbutanoate + NADP+ <=> 3-Hydroxy-3-methyl-2-oxobutanoic acid + NADPH + H+ (R04440, EC 1.1.1.86). Catalysed by ketol-acid reductoisomerase: INE87_03235.
* Alternative to steps 2-3: (S)-2-Acetolactate => (R)-2,3-Dihydroxy-3-methylbutanoate. (R)-2,3-Dihydroxy-3-methylbutanoate + NADP+ <=> (S)-2-Acetolactate + NADPH + H+ (R04439, EC 1.1.1.86). Catalysed by ketol-acid reductoisomerase: INE87_03235.
Step 4: (R)-2,3-Dihydroxy-3-methylbutanoate <=> 3-Methyl-2-oxobutanoic acid. (R)-2,3-Dihydroxy-3-methylbutanoate <=> 3-Methyl-2-oxobutanoic acid + H2O (R04441, EC 4.2.1.9). Catalysed by dihydroxy-acid dehydratase: ilvD (INE87_03231).
Step 5: 3-Methyl-2-oxobutanoic acid <=> L-Valine. L-Valine + 2-Oxoglutarate <=> 3-Methyl-2-oxobutanoic acid + L-Glutamate (R01214, EC 2.6.1.42). Catalysed by branched-chain amino acid aminotransferase: ilvE (INE87_01041).
Step 6: New starting compound: 2-Oxobutanoate <=> (S)-2-Aceto-2-hydroxybutanoate. Pyruvate + 2-Oxobutanoate <=> (S)-2-Aceto-2-hydroxybutanoate + CO2 (R08648, EC 2.2.1.6). Catalysed by acetolactate synthase I/II/III large subunit: ilvB; acetolactate synthase I/III small subunit: ilvH.
Step 7: (S)-2-Aceto-2-hydroxybutanoate <=> (R)-3-Hydroxy-3-methyl-2-oxopentanoate (R05069, EC 1.1.1.86). Catalysed by ketol-acid reductoisomerase: INE87_03235.
Step 8: (R)-3-Hydroxy-3-methyl-2-oxopentanoate => (R)-2,3-Dihydroxy-3-methylpentanoate. (R)-2,3-Dihydroxy-3-methylpentanoate + NADP+ <=> (R)-3-Hydroxy-3-methyl-2-oxopentanoate + NADPH + H+ (R05068, EC 1.1.1.86). Catalysed by ketol-acid reductoisomerase: INE87_03235.
Step 9: (R)-2,3-Dihydroxy-3-methylpentanoate <=> (S)-3-Methyl-2-oxopentanoic acid. (R)-2,3-Dihydroxy-3-methylpentanoate <=> (S)-3-Methyl-2-oxopentanoic acid + H2O (R05070, EC 4.2.1.9). Catalysed by dihydroxy-acid dehydratase: ilvD.
Step 10: (S)-3-Methyl-2-oxopentanoic acid <=> L-Isoleucine. L-Isoleucine + 2-Oxoglutarate <=> (S)-3-Methyl-2-oxopentanoic acid + L-Glutamate (R02199, EC 2.6.1.42). Catalysed by branched-chain amino acid aminotransferase: ilvE.

Histidine biosynthesis, PRPP => histidine (module M00026, complete in this genome):
Step 1: 5-Phospho-alpha-D-ribose 1-diphosphate <=> 1-(5-Phospho-D-ribosyl)-ATP. 1-(5-Phospho-D-ribosyl)-ATP + Diphosphate <=> ATP + 5-Phospho-alpha-D-ribose 1-diphosphate (R01071, EC 2.4.2.17). Catalysed by ATP phosphoribosyltransferase: hisG (INE87_00680).
Step 2: 1-(5-Phospho-D-ribosyl)-ATP <=> Phosphoribosyl-AMP. 1-(5-Phospho-D-ribosyl)-ATP + H2O <=> Phosphoribosyl-AMP + Diphosphate (R04035, EC 3.6.1.31). Catalysed by phosphoribosyl-AMP cyclohydrolase / phosphoribosyl-ATP pyrophosphohydrolase: INE87_03584.
Step 3: Phosphoribosyl-AMP <=> 5-(5-Phospho-D-ribosylaminoformimino)-1-(5-phosphoribosyl)-imidazole-4-carboxamide. Phosphoribosyl-AMP + H2O <=> 5-(5-Phospho-D-ribosylaminoformimino)-1-(5-phosphoribosyl)-imidazole-4-carboxamide (R04037, EC 3.5.4.19). Catalysed by phosphoribosyl-AMP cyclohydrolase / phosphoribosyl-ATP pyrophosphohydrolase: INE87_03584.
Step 4: 5-(5-Phospho-D-ribosylaminoformimino)-1-(5-phosphoribosyl)-imidazole-4-carboxamide <=> N-(5'-Phospho-D-1'-ribulosylformimino)-5-amino-1-(5''-phospho-D-ribosyl)-4-imidazolecarboxamide (R04640, EC 5.3.1.16). Catalysed by phosphoribosylformimino-5-aminoimidazole carboxamide ribotide isomerase: hisA (INE87_03586).
Step 5: N-(5'-Phospho-D-1'-ribulosylformimino)-5-amino-1-(5''-phospho-D-ribosyl)-4-imidazolecarboxamide <=> D-erythro-1-(Imidazol-4-yl)glycerol 3-phosphate. N-(5'-Phospho-D-1'-ribulosylformimino)-5-amino-1-(5''-phospho-D-ribosyl)-4-imidazolecarboxamide + L-Glutamine <=> D-erythro-1-(Imidazol-4-yl)glycerol 3-phosphate + 1-(5'-Phosphoribosyl)-5-amino-4-imidazolecarboxamide + L-Glutamate (R04558, EC 4.3.2.10). Catalysed by imidazole glycerol-phosphate synthase subunit HisF: hisF (INE87_03585); imidazole glycerol-phosphate synthase subunit HisH: INE87_03587.
Step 6: D-erythro-1-(Imidazol-4-yl)glycerol 3-phosphate <=> 3-(Imidazol-4-yl)-2-oxopropyl phosphate. D-erythro-1-(Imidazol-4-yl)glycerol 3-phosphate <=> 3-(Imidazol-4-yl)-2-oxopropyl phosphate + H2O (R03457, EC 4.2.1.19). Catalysed by imidazoleglycerol-phosphate dehydratase / histidinol-phosphatase: hisB (INE87_00677).
Step 7: 3-(Imidazol-4-yl)-2-oxopropyl phosphate <=> L-Histidinol phosphate. L-Histidinol phosphate + 2-Oxoglutarate <=> 3-(Imidazol-4-yl)-2-oxopropyl phosphate + L-Glutamate (R03243, EC 2.6.1.9). Catalysed by histidinol-phosphate aminotransferase: hisC (INE87_00678).
Step 8: L-Histidinol phosphate <=> L-Histidinol. L-Histidinol phosphate + H2O <=> L-Histidinol + Orthophosphate (R03013, EC 3.1.3.15). Catalysed by imidazoleglycerol-phosphate dehydratase / histidinol-phosphatase: hisB; histidinol-phosphatase (PHP family): hisK (INE87_01311).
Step 9: L-Histidinol <=> L-Histidinal. L-Histidinol + NAD+ <=> L-Histidinal + NADH + H+ (R03012, EC 1.1.1.23). Catalysed by histidinol dehydrogenase: hisD (INE87_00679).
Step 10: L-Histidinal <=> L-Histidine. L-Histidinal + H2O + NAD+ <=> L-Histidine + NADH + H+ (R01163, EC 1.1.1.23). Catalysed by histidinol dehydrogenase: hisD.

Glycolysis (Embden-Meyerhof pathway), glucose => pyruvate (module M00001, complete in this genome):
Step 1: alpha-D-Glucose <=> alpha-D-Glucose 6-phosphate. ATP + alpha-D-Glucose <=> ADP + alpha-D-Glucose 6-phosphate (R01786, EC 2.7.1.2). Catalysed by glucokinase: glcK (INE87_01952).
Step 2: alpha-D-Glucose 6-phosphate <=> D-Fructose 6-phosphate. Reaction R13199 (pgi), as in step 9 of module M00004.
Step 3: D-Fructose 6-phosphate <=> D-Fructose 1,6-bisphosphate. ATP + D-Fructose 6-phosphate <=> ADP + D-Fructose 1,6-bisphosphate (R00756, EC 2.7.1.11). Catalysed by 6-phosphofructokinase 1: pfkA_1 (INE87_00719), pfkA_2 (INE87_01974); ATP-dependent phosphofructokinase / diphosphate-dependent phosphofructokinase: pfkA2 (INE87_02485).
Step 4: D-Fructose 1,6-bisphosphate <=> Glycerone phosphate + D-Glyceraldehyde 3-phosphate (R01068, EC 4.1.2.13). Catalysed by fructose-bisphosphate aldolase, class II: fda (INE87_01586); fructose-bisphosphate aldolase, class I: fbaB_2 (INE87_01397).
Step 5: Glycerone phosphate <=> D-Glyceraldehyde 3-phosphate. D-Glyceraldehyde 3-phosphate <=> Glycerone phosphate (R01015, EC 5.3.1.1). Catalysed by triosephosphate isomerase (TIM): tpiA (INE87_02296).
Step 6: D-Glyceraldehyde 3-phosphate <=> 3-Phospho-D-glyceroyl phosphate. D-Glyceraldehyde 3-phosphate + Orthophosphate + NAD+ <=> 3-Phospho-D-glyceroyl phosphate + NADH + H+ (R01061, EC 1.2.1.12). Catalysed by glyceraldehyde 3-phosphate dehydrogenase (phosphorylating): gapA (INE87_01623).
Step 7: 3-Phospho-D-glyceroyl phosphate <=> 3-Phospho-D-glycerate. ATP + 3-Phospho-D-glycerate <=> ADP + 3-Phospho-D-glyceroyl phosphate (R01512, EC 2.7.2.3). Catalysed by phosphoglycerate kinase: pgk (INE87_01167).
Step 8: 3-Phospho-D-glycerate <=> 2-Phospho-D-glycerate. 2-Phospho-D-glycerate <=> 3-Phospho-D-glycerate (R01518, EC 5.4.2.11, 5.4.2.12). Catalysed by 2,3-bisphosphoglycerate-dependent phosphoglycerate mutase: gpmA (INE87_00722); 2,3-bisphosphoglycerate-independent phosphoglycerate mutase: gpmI (INE87_02992); 2,3-bisphosphoglycerate-independent phosphoglycerate mutase: INE87_01484.
Step 9: 2-Phospho-D-glycerate <=> Phosphoenolpyruvate. 2-Phospho-D-glycerate <=> Phosphoenolpyruvate + H2O (R00658, EC 4.2.1.11). Catalysed by enolase 1/2/3: eno (INE87_03211).
Step 10: Phosphoenolpyruvate <=> Pyruvate. ATP + Pyruvate <=> ADP + Phosphoenolpyruvate (R00200, EC 2.7.1.40). Catalysed by pyruvate kinase: pyk (INE87_02969).

Cobalamin biosynthesis, cobyrinate a,c-diamide => cobalamin (module M00122, complete in this genome):
Step 1: Cob(II)yrinate a,c diamide <=> Adenosyl cobyrinate a,c diamide. 2 ATP + 2 Cob(II)yrinate a,c diamide + [Reduced NADPH---hemoprotein reductase] <=> 2 Triphosphate + 2 Adenosyl cobyrinate a,c diamide + [Oxidized NADPH---hemoprotein reductase] (R12184, EC 2.5.1.17). Catalysed by cob(I)alamin adenosyltransferase: yvqK_1 (INE87_01349), yvqK_2 (INE87_02824).
Step 2: Adenosyl cobyrinate a,c diamide <=> Adenosyl cobyrinate hexaamide. Adenosyl cobyrinate a,c diamide + 4 L-Glutamine + 4 ATP + 4 H2O <=> Adenosyl cobyrinate hexaamide + 4 L-Glutamate + 4 Orthophosphate + 4 ADP (R05225, EC 6.3.5.10). Catalysed by adenosylcobyric acid synthase: cobQ (INE87_00238).
Step 3: Adenosyl cobyrinate hexaamide <=> Adenosyl cobinamide. ATP + Adenosyl cobyrinate hexaamide + (R)-1-Aminopropan-2-ol <=> ADP + Orthophosphate + Adenosyl cobinamide (R07302, EC 6.3.1.10). Catalysed by adenosylcobinamide-phosphate synthase: cobD_1 (INE87_02355).
Step 4: Adenosyl cobinamide <=> Adenosyl cobinamide phosphate. Adenosyl cobinamide + ATP <=> Adenosyl cobinamide phosphate + ADP (R05221, EC 2.7.1.156). Catalysed by adenosylcobinamide kinase / adenosylcobinamide-phosphate guanylyltransferase: cobP (INE87_02357). Alternatively: Adenosyl cobinamide + GTP <=> Adenosyl cobinamide phosphate + GDP (R06558, EC 2.7.1.156). Catalysed by adenosylcobinamide kinase / adenosylcobinamide-phosphate guanylyltransferase: cobP.
* Alternative to steps 3-4: Adenosyl cobyrinate hexaamide <=> Adenosyl cobinamide phosphate. Adenosyl cobyrinate hexaamide + D-1-Aminopropan-2-ol O-phosphate + ATP <=> Adenosyl cobinamide phosphate + ADP + Orthophosphate (R06529, EC 6.3.1.10). Catalysed by adenosylcobinamide-phosphate synthase: cobD_1.
Step 5: Adenosyl cobinamide phosphate <=> Adenosine-GDP-cobinamide. Adenosyl cobinamide phosphate + GTP <=> Adenosine-GDP-cobinamide + Diphosphate (R05222, EC 2.7.7.62). Catalysed by adenosylcobinamide kinase / adenosylcobinamide-phosphate guanylyltransferase: cobP.
Step 6: New starting compound: Dimethylbenzimidazole <=> N1-(5-Phospho-alpha-D-ribosyl)-5,6-dimethylbenzimidazole. Nicotinate D-ribonucleotide + Dimethylbenzimidazole <=> Nicotinate + N1-(5-Phospho-alpha-D-ribosyl)-5,6-dimethylbenzimidazole + H+ (R04148, EC 2.4.2.21). Catalysed by nicotinate-nucleotide--dimethylbenzimidazole phosphoribosyltransferase: cobT (INE87_02358).
Step 7: N1-(5-Phospho-alpha-D-ribosyl)-5,6-dimethylbenzimidazole <=> alpha-Ribazole. N1-(5-Phospho-alpha-D-ribosyl)-5,6-dimethylbenzimidazole + H2O <=> alpha-Ribazole + Orthophosphate (R04594, EC 3.1.3.73). Catalysed by alpha-ribazole phosphatase: pspB (INE87_02360).
Step 8: Adenosine-GDP-cobinamide + alpha-Ribazole <=> Cobamide coenzyme. Cobamide coenzyme + GMP <=> Adenosine-GDP-cobinamide + alpha-Ribazole (R05223, EC 2.7.8.26). Catalysed by adenosylcobinamide-GDP ribazoletransferase: cobS (INE87_02359).

Riboflavin biosynthesis, plants and bacteria, GTP => riboflavin/FMN/FAD (module M00125, complete in this genome):
Step 1: GTP <=> 2,5-Diamino-6-(5-phospho-D-ribosylamino)pyrimidin-4(3H)-one. GTP + 4 H2O <=> Formate + 2,5-Diamino-6-(5-phospho-D-ribosylamino)pyrimidin-4(3H)-one + 2 Orthophosphate (R00425, EC 3.5.4.25). Catalysed by 3,4-dihydroxy 2-butanone 4-phosphate synthase / GTP cyclohydrolase II: ribBA (INE87_02166).
Step 2: 2,5-Diamino-6-(5-phospho-D-ribosylamino)pyrimidin-4(3H)-one <=> 5-Amino-6-(5'-phosphoribosylamino)uracil. 2,5-Diamino-6-(5-phospho-D-ribosylamino)pyrimidin-4(3H)-one + H2O <=> 5-Amino-6-(5'-phosphoribosylamino)uracil + Ammonia (R03459, EC 3.5.4.26). Catalysed by diaminohydroxyphosphoribosylaminopyrimidine deaminase / 5-amino-6-(5-phosphoribosylamino)uracil reductase: ribD (INE87_02015).
Step 3: 5-Amino-6-(5'-phosphoribosylamino)uracil <=> 5-Amino-6-(5'-phospho-D-ribitylamino)uracil. 5-Amino-6-(5'-phospho-D-ribitylamino)uracil + NADP+ <=> 5-Amino-6-(5'-phosphoribosylamino)uracil + NADPH + H+ (R03458, EC 1.1.1.193). Catalysed by diaminohydroxyphosphoribosylaminopyrimidine deaminase / 5-amino-6-(5-phosphoribosylamino)uracil reductase: ribD.
Step 4: 5-Amino-6-(5'-phospho-D-ribitylamino)uracil <=> 5-Amino-6-(1-D-ribitylamino)uracil. 5-Amino-6-(5'-phospho-D-ribitylamino)uracil + H2O <=> 5-Amino-6-(1-D-ribitylamino)uracil + Orthophosphate (R07280, EC 3.1.3.104). Catalysed by 5-amino-6-(5-phospho-D-ribitylamino)uracil phosphatase: INE87_01719.
Step 5: New starting compound: D-Ribulose 5-phosphate <=> L-3,4-Dihydroxybutan-2-one 4-phosphate. D-Ribulose 5-phosphate <=> L-3,4-Dihydroxybutan-2-one 4-phosphate + Formate (R07281, EC 4.1.99.12). Catalysed by 3,4-dihydroxy 2-butanone 4-phosphate synthase / GTP cyclohydrolase II: ribBA.
Step 6: 5-Amino-6-(1-D-ribitylamino)uracil + L-3,4-Dihydroxybutan-2-one 4-phosphate <=> 6,7-Dimethyl-8-(D-ribityl)lumazine. 5-Amino-6-(1-D-ribitylamino)uracil + L-3,4-Dihydroxybutan-2-one 4-phosphate <=> 6,7-Dimethyl-8-(D-ribityl)lumazine + 2 H2O + Orthophosphate (R04457, EC 2.5.1.78). Catalysed by 6,7-dimethyl-8-ribityllumazine synthase: ribH (INE87_03922).
Step 7: 6,7-Dimethyl-8-(D-ribityl)lumazine <=> Riboflavin. 2 6,7-Dimethyl-8-(D-ribityl)lumazine <=> Riboflavin + 5-Amino-6-(1-D-ribitylamino)uracil (R00066, EC 2.5.1.9). Catalysed by riboflavin synthase: ribE (INE87_01522).
Step 8: Riboflavin <=> FMN. ATP + Riboflavin <=> ADP + FMN (R00549, EC 2.7.1.26). Catalysed by riboflavin kinase / FMN adenylyltransferase: ribF (INE87_02757).
Step 9: FMN <=> FAD. ATP + FMN <=> Diphosphate + FAD (R00161, EC 2.7.7.2). Catalysed by riboflavin kinase / FMN adenylyltransferase: ribF.

Lysine biosynthesis, DAP aminotransferase pathway, aspartate => lysine (module M00527, complete in this genome):
Step 1: L-Aspartate <=> 4-Phospho-L-aspartate. ATP + L-Aspartate <=> ADP + 4-Phospho-L-aspartate (R00480, EC 2.7.2.4). Catalysed by aspartate kinase: lysC_1 (INE87_00854), lysC_2 (INE87_03582); bifunctional aspartokinase / homoserine dehydrogenase 1: thrA (INE87_01483).
Step 2: 4-Phospho-L-aspartate <=> L-Aspartate 4-semialdehyde. L-Aspartate 4-semialdehyde + Orthophosphate + NADP+ <=> 4-Phospho-L-aspartate + NADPH + H+ (R02291, EC 1.2.1.11). Catalysed by aspartate-semialdehyde dehydrogenase: asd_2 (INE87_02867).
Step 3: L-Aspartate 4-semialdehyde <=> (2S,4S)-4-Hydroxy-2,3,4,5-tetrahydrodipicolinate. L-Aspartate 4-semialdehyde + Pyruvate <=> (2S,4S)-4-Hydroxy-2,3,4,5-tetrahydrodipicolinate + H2O (R10147, EC 4.3.3.7). Catalysed by 4-hydroxy-tetrahydrodipicolinate synthase: dapA (INE87_00457).
Step 4: (2S,4S)-4-Hydroxy-2,3,4,5-tetrahydrodipicolinate <=> 2,3,4,5-Tetrahydrodipicolinate. 2,3,4,5-Tetrahydrodipicolinate + NAD+ + H2O <=> (2S,4S)-4-Hydroxy-2,3,4,5-tetrahydrodipicolinate + NADH + H+ (R04198, EC 1.17.1.8). Catalysed by 4-hydroxy-tetrahydrodipicolinate reductase: dapB (INE87_02812). Alternatively: 2,3,4,5-Tetrahydrodipicolinate + NADP+ + H2O <=> (2S,4S)-4-Hydroxy-2,3,4,5-tetrahydrodipicolinate + NADPH + H+ (R04199, EC 1.17.1.8). Catalysed by 4-hydroxy-tetrahydrodipicolinate reductase: dapB.
Step 5: 2,3,4,5-Tetrahydrodipicolinate <=> LL-2,6-Diaminoheptanedioate. LL-2,6-Diaminoheptanedioate + 2-Oxoglutarate <=> 2,3,4,5-Tetrahydrodipicolinate + L-Glutamate + H2O (R07613, EC 2.6.1.83). Catalysed by LL-diaminopimelate aminotransferase: dapL_1 (INE87_00330), dapL_2 (INE87_00349).
Step 6: LL-2,6-Diaminoheptanedioate <=> meso-2,6-Diaminoheptanedioate (R02735, EC 5.1.1.7). Catalysed by diaminopimelate epimerase: dapF (INE87_00350).
